Glycerophospholipid metabolism in an organism or community that the file does not name
Subsystem of tmpcompute (MatheusAmorim7/archivesforfastcore), a genome-scale metabolic model of an organism or community that the file does not name. It holds 3 reactions.
The model file names no subsystems; reactions are grouped by the subsystem or pathway that their identifiers have in BiGG, VMH, KEGG or MetaCyc, so a group may be only a fragment of its pathway.

1. Ethanolamine-phosphate phospho-lyase (deaminating) EC:4.2.3.2
   Ethanolamine-P(c) + H2O(c) → Acetaldehyde(c) + Pi(c) + NH3(c)  (cyto)

2. r0245
   Glycerol(c) + NADP+(c) ⇌ Glyceraldehyde(c) + NADPH(c)  (cyto)

3. S-Adenosyl-L-methionine:ethanolamine-phosphate N-methyltransferase Glycerophospholipid metabolism EC:2.1.1.103
   SAM(c) + Ethanolamine-P(c) ⇌ SAH(c) + N-Methylethanolamine-P(c)  (cyto)